Biotin metabolism in an organism or community that the file does not name
Subsystem of meoh_v2_KBase_model (marichards/methanococcus), a genome-scale metabolic model of an organism or community that the file does not name. It holds 4 reactions and 4 genes.
The model file names no subsystems; reactions are grouped by the subsystem or pathway that their identifiers have in BiGG, VMH, KEGG or MetaCyc, so a group may be only a fragment of its pathway.

1. 6-Carboxyhyxanoate:CoA ligase (AMP-forming), EC 6.2.1.14
   CoA + ATP + H+ + Pimelate => AMP + Pimeloyl-CoA + PPi  (cytosol_0)
   Genes: kb|g.575.peg.1575

2. 6-Carboxyhexanoyl-CoA:L-alanine C-carboxyhexanoyltransferase, EC 2.3.1.47
   L-Alanine + Pimeloyl-CoA + H+ => CoA + 8-Amino-7-oxononanoate + CO2  (cytosol_0)
   Genes: kb|g.575.peg.1574

3. S-Adenosyl-L-methionine:8-amino-7-oxononanoate aminotransferase, EC 2.6.1.62
   S-Adenosyl-L-methionine + 8-Amino-7-oxononanoate <=> S-Adenosyl-4-methylthio-2-oxobutanoate + 7-8-Diaminononanoate  (cytosol_0)
   Genes: kb|g.575.peg.865

4. 7,8-Diaminononanoate:carbon-dioxide cyclo-ligase, EC 6.3.3.3
   ATP + 7-8-Diaminononanoate + CO2 => ADP + 3 H+ + Dethiobiotin + Phosphate  (cytosol_0)
   Genes: kb|g.575.peg.1573